Pathway: Efferocytosis - Sphingopyxis sp. QXT-31
KEGG pathway sphq04148
Organism: Sphingopyxis sp. QXT-31 (Prokaryotes > Bacteria > Alphaproteobacteria > Sphingopyxis)
Derived from the reference map by orthology, which does not show that the pathway is active here.
Class: Cellular Processes > Transport and catabolism

## Genes
BWQ93_01185: agmatinase [K01476; EC 3.5.3.1]
BWQ93_07545: decarboxylase [K01581; EC 4.1.1.17]
BWQ93_04740: ubiquinol-cytochrome c reductase iron-sulfur subunit [K00411; EC 7.1.1.8]
